iJN1463_naringeninB12 (ivanmm25/FLYCOP_tools): Tyrosine, Tryptophan, and Phenylalanine Metabolism
Organism: Pseudomonas putida KT2440
15 reactions and 20 genes.
The model file names no subsystems; reactions are grouped by the subsystem or pathway that their identifiers have in BiGG, VMH, KEGG or MetaCyc, so a group may be only a fragment of its pathway.

1. Indole-3-glycerol-phosphate synthase (IGPS), EC 4.1.1.48
   1-(2-Carboxyphenylamino)-1-deoxy-D-ribulose 5-phosphate + H+ → C'-(3-Indolyl)-glycerol 3-phosphate + CO2 + H2O  (cytosol)
   Genes: PP_0422

2. Tryptophan synthase (indoleglycerol phosphate) (TRPS3), EC 4.1.2.8, 4.2.1.20
   C'-(3-Indolyl)-glycerol 3-phosphate → Glyceraldehyde 3-phosphate + Indole  (cytosol)
   Genes: PP_0082 and PP_0083

3. Tryptophan synthase (indole) (TRPS2), EC 4.2.1.122, 4.2.1.20
   Indole + L-Serine → H2O + L-Tryptophan  (cytosol)
   Genes: PP_0082 and PP_0083

4. Phenylalanine transaminase (PHETA1), EC 2.6.1.1, 2.6.1.5, 2.6.1.57
   2-Oxoglutarate + L-Phenylalanine ⇌ L-Glutamate + Phenylpyruvate  (cytosol)
   Genes: PP_1972 or PP_3590

5. Tyrosine transaminase (TYRTA), EC 2.6.1.1, 2.6.1.5, 2.6.1.57
   2-Oxoglutarate + L-Tyrosine ⇌ 3-(4-Hydroxyphenyl)pyruvate + L-Glutamate  (cytosol)
   Genes: PP_1972 or PP_3590

6. Shikimate dehydrogenase (SHK3Dr), EC 1.1.1.25, 1.1.1.282
   3-Dehydroshikimate + H+ + NADPH ⇌ NADP+ + Shikimate  (cytosol)
   Genes: PP_3002 or PP_0074 or PP_2406 or PP_3768

7. Shikimate kinase (SHKK), EC 2.7.1.71
   ATP + Shikimate → ADP + H+ + Shikimate 5-phosphate  (cytosol)
   Genes: PP_5079

8. Chorismate synthase (CHORS), EC 4.2.3.5
   5-O-(1-Carboxyvinyl)-3-phosphoshikimate → Chorismate + Phosphate  (cytosol)
   Genes: PP_1830

9. Anthranilate synthase (ANS), EC 4.1.3.27
   Chorismate + L-Glutamine → Anthranilate + L-Glutamate + H+ + Pyruvate  (cytosol)
   Genes: PP_0417 and PP_0420

10. Anthranilate phosphoribosyltransferase (ANPRT), EC 2.4.2.18
   Anthranilate + 5-Phospho-alpha-D-ribose 1-diphosphate → Diphosphate + N-(5-Phospho-D-ribosyl)anthranilate  (cytosol)
   Genes: PP_0421

11. Chorismate mutase (CHORM), EC 5.4.99.5
   Chorismate → Prephenate  (cytosol)
   Genes: PP_1769

12. Prephenate dehydrogenase (PPND), EC 1.3.1.12
   NAD+ + Prephenate → 3-(4-Hydroxyphenyl)pyruvate + CO2 + NADH  (cytosol)
   Genes: PP_1770

13. Prephenate dehydratase (PPNDH), EC 4.2.1.51, 4.2.1.91
   H+ + Prephenate → CO2 + H2O + Phenylpyruvate  (cytosol)
   Genes: PP_1769

14. 3-deoxy-D-arabino-heptulosonate 7-phosphate synthetase (DDPA), EC 2.5.1.54
   D-Erythrose 4-phosphate + H2O + Phosphoenolpyruvate → 2-Dehydro-3-deoxy-D-arabino-heptonate 7-phosphate + Phosphate  (cytosol)
   Genes: PP_3080 or PP_2324 or PP_1866

15. 3-dehydroquinate synthase (DHQS), EC 4.2.3.4
   2-Dehydro-3-deoxy-D-arabino-heptonate 7-phosphate → 3-Dehydroquinate + Phosphate  (cytosol)
   Genes: PP_5078

Genes: PP_0421, PP_0417, PP_0420, PP_5078, PP_0422, PP_1972, PP_3590, PP_1770, PP_1769, PP_3002, PP_0074, PP_2406, PP_3768, PP_5079, PP_0082, PP_0083, PP_1830, PP_3080, PP_2324, PP_1866